# Fructose and mannose metabolism - Burkholderia oklahomensis C6786
KEGG pathway boc00051
Organism: Burkholderia oklahomensis C6786 (Prokaryotes > Bacteria > Betaproteobacteria > Burkholderia)
The steps and any description are KEGG's general ones. This genome's genes are matched to them by orthology.
Class: Metabolism > Carbohydrate metabolism

GDP-Man biosynthesis, Fru-6P => GDP-Man (module M01000, complete in this genome):
(1) D-Fructose 6-phosphate <=> D-Mannose 6-phosphate. D-Mannose 6-phosphate <=> D-Fructose 6-phosphate (R00772, EC 5.3.1.8). Catalysed by mannose-1-phosphate guanylyltransferase / mannose-6-phosphate isomerase: BG90_2257, BG90_2389, BG90_4554, BG90_990.
(2) D-Mannose 6-phosphate <=> D-Mannose 1-phosphate (R01818, EC 5.4.2.8). Catalysed by phosphomannomutase / phosphoglucomutase: BG90_2407.
(3) D-Mannose 1-phosphate => GDP-mannose. GTP + D-Mannose 1-phosphate <=> Diphosphate + GDP-mannose (R00885, EC 2.7.7.13). Catalysed by mannose-1-phosphate guanylyltransferase / mannose-6-phosphate isomerase: BG90_2257, BG90_2389, BG90_4554, BG90_990.

GDP-6-deoxy-Tal biosynthesis, GDP-Man => GDP-6-deoxy-Tal (module M01019, complete in this genome):
(1) GDP-mannose => GDP-4-dehydro-6-deoxy-D-mannose. GDP-mannose <=> GDP-4-dehydro-6-deoxy-D-mannose + H2O (R00888, EC 4.2.1.47). Catalysed by GDPmannose 4,6-dehydratase: gmd (BG90_2264), gmd (BG90_2397), gmd (BG90_4701).
(2) GDP-4-dehydro-6-deoxy-D-mannose => GDP-6-deoxy-D-talose. GDP-6-deoxy-D-talose + NAD+ <=> GDP-4-dehydro-6-deoxy-D-mannose + NADH + H+ (R03396, EC 1.1.1.135). Catalysed by GDP-6-deoxy-D-talose 4-dehydrogenase: BG90_2265, BG90_2396, BG90_4699. Alternatively: GDP-6-deoxy-D-talose + NADP+ <=> GDP-4-dehydro-6-deoxy-D-mannose + NADPH + H+ (R03398, EC 1.1.1.135). Catalysed by GDP-6-deoxy-D-talose 4-dehydrogenase: BG90_2265, BG90_2396, BG90_4699.

Further reactions:
D-Fructose => D-Fructose 6-phosphate. ATP + D-Fructose <=> ADP + D-Fructose 6-phosphate (R00760, EC 2.7.1.4). Catalysed by fructokinase: BG90_1278, BG90_805.
D-Fructose 6-phosphate => D-Fructose 1,6-bisphosphate. ATP + D-Fructose 6-phosphate <=> ADP + D-Fructose 1,6-bisphosphate (R00756, EC 2.7.1.11). Catalysed by 6-phosphofructokinase 2: BG90_4418.
D-Fructose 1,6-bisphosphate => D-Fructose 6-phosphate. D-Fructose 1,6-bisphosphate + H2O <=> D-Fructose 6-phosphate + Orthophosphate (R00762, EC 3.1.3.11). Catalysed by fructose-1,6-bisphosphatase I: BG90_2540.
D-Fructose 1,6-bisphosphate <=> D-Glyceraldehyde 3-phosphate. D-Fructose 1,6-bisphosphate <=> Glycerone phosphate + D-Glyceraldehyde 3-phosphate (R01068, EC 4.1.2.13). Catalysed by fructose-bisphosphate aldolase, class II: fba (BG90_833).
D-Glyceraldehyde 3-phosphate <=> Glycerone phosphate (R01015, EC 5.3.1.1). Catalysed by triosephosphate isomerase (TIM): tpiA (BG90_396).
D-Fructose 1-phosphate <=> Glycerone phosphate + D-Glyceraldehyde (R02568, EC 4.1.2.13). Catalysed by fructose-bisphosphate aldolase, class II: fba.
D-Fructose 1-phosphate => D-Fructose 1,6-bisphosphate. ATP + D-Fructose 1-phosphate <=> ADP + D-Fructose 1,6-bisphosphate (R13203, EC 2.7.1.56). Catalysed by 1-phosphofructokinase: BG90_5004.
D-Fructose => D-Fructose 1-phosphate. Protein N(pi)-phospho-L-histidine + D-Fructose <=> Protein histidine + D-Fructose 1-phosphate (R03232, EC 2.7.1.202). Catalysed by fructose PTS system EIIBC or EIIC component: fruA (BG90_5005).
D-Mannose => D-Mannose 6-phosphate. Protein N(pi)-phospho-L-histidine + D-Mannose <=> Protein histidine + D-Mannose 6-phosphate (R02630, EC 2.7.1.191). Catalysed by mannose PTS system EIIA component: BG90_1149.
Fructan => D-Fructose. Fructan(n+1) + H2O <=> D-Fructose + Fructan(n) (R00879, EC 3.2.1.80). Catalysed by fructan beta-fructosidase: BG90_5947.
2,4-Diketo-3-deoxy-L-fuconate => (S)-Lactate. 2,4-Diketo-3-deoxy-L-fuconate + H2O <=> (S)-Lactate + Pyruvate (R10691, EC 3.7.1.26). Catalysed by 2,4-didehydro-3-deoxy-L-rhamnonate hydrolase: BG90_3846, BG90_5681.
L-Sorbose => D-Sorbitol. D-Sorbitol + FAD <=> FADH2 + L-Sorbose (R02925, EC 1.1.99.21). Catalysed by D-sorbitol/glycerol dehydrogenase (acceptor) large subunit: BG90_806.
D-Sorbitol <=> D-Fructose. D-Sorbitol + NAD+ <=> D-Fructose + NADH + H+ (R00875, EC 1.1.1.-). Catalysed by galactitol 2-dehydrogenase / sorbitol dehydrogenase: BG90_806.
L-Fuculose 1-phosphate => (S)-Lactaldehyde + Glycerone phosphate. L-Fuculose 1-phosphate <=> Glycerone phosphate + (S)-Lactaldehyde (R02262, EC 4.1.2.17). Catalysed by L-fuculose-phosphate aldolase: BG90_686.
D-Allose 6-phosphate <=> D-Allulose 6-phosphate (R09030, EC 5.3.1.6). Catalysed by ribose 5-phosphate isomerase B: rpiB (BG90_3763).
L-Fucono-1,5-lactone => L-Fuconate. L-Fucono-1,5-lactone + H2O <=> L-Fuconate (R10689, EC 3.1.1.120). Catalysed by L-fucono-1,5-lactonase: BG90_5683.
2-Dehydro-3-deoxy-L-fuconate => 2,4-Diketo-3-deoxy-L-fuconate. 2-Dehydro-3-deoxy-L-fuconate + NAD+ <=> 2,4-Diketo-3-deoxy-L-fuconate + NADH + H+ (R10690, EC 1.1.1.434). Catalysed by 2-dehydro-3-deoxy-L-fuconate 4-dehydrogenase: BG90_5682.
beta-L-Fucopyranose => L-Fucono-1,5-lactone. beta-L-Fucopyranose + NADP+ <=> L-Fucono-1,5-lactone + NADPH + H+ (R13105, EC 1.1.1.435). Catalysed by L-fucose dehydrogenase: BG90_5680.
Mannitol <=> D-Fructose. Mannitol + NAD+ <=> D-Fructose + NADH + H+ (R00868, EC 1.1.1.11). Catalysed by D-arabinitol 4-dehydrogenase: BG90_795.

Other genes on the map:
BG90_1277: N-acylglucosamine 2-epimerase family protein [K29027; EC 5.3.1.7]
BG90_5679: hypothetical protein [K29028; EC 5.1.3.29]

Modules complete in this genome:
GDP-Man biosynthesis, Fru-6P => GDP-Man (M01000)
GDP-6-deoxy-Tal biosynthesis, GDP-Man => GDP-6-deoxy-Tal (M01019)
